626937.26 (emmamglass/ProbioticsAndWomensHealth): Fatty Acid Degradation
Organism: Christensenella minuta
8 reactions and 17 genes.
The model file names no subsystems; reactions are grouped by the subsystem or pathway that their identifiers have in BiGG, VMH, KEGG or MetaCyc, so a group may be only a fragment of its pathway.
Gene identifiers with a prefix, such as boz:DBV39_08730, appear to be sequence matches in KEGG and can belong to other species.

1. Butanoyl-CoA:oxygen 2-oxidoreductase (rxn31412_c), EC 1.3.3.6, 1.3.8.1, 1.3.99.-
   Butyryl-CoA + FAD <=> Crotonyl-CoA + FADH2  (cytosol)
   Genes: boz:DBV39_08730 or cmiu:B1H56_01445 or fnu:FN1424 or acac:EYQ97_11995

2. Probable Enoyl-Coa Hydratase/Isomerase (rxn34630_c), EC 4.2.1.-, 4.2.1.17, 4.2.1.55
   H2O + Crotonyl-CoA <=> (S)-3-Hydroxybutyryl-CoA  (cytosol)
   Genes: pft:JBW_01152 or dex:HWD60_13890 or cmiu:B1H56_13800

3. Lauroyl-CoA:(acceptor) 2,3-oxidoreductase (rxn31441_c), EC 1.3.3.6, 1.3.99.-, 1.3.99.13
   (2E)-Dodecenoyl-CoA + FADH2 => Lauroyl-CoA + FAD  (cytosol)
   Genes: boz:DBV39_08730

4. Octanoyl-CoA:oxygen 2-oxidoreductase (rxn31439_c), EC 1.3.3.6, 1.3.99.-, 1.3.99.13
   (2E)-Octenoyl-CoA + FADH2 => Octanoyl-CoA + FAD  (cytosol)
   Genes: boz:DBV39_08730

5. Decanoyl-CoA:(acceptor) 2,3-oxidoreductase (rxn31451_c), EC 1.3.3.6, 1.3.99.-, 1.3.99.13
   (2E)-Decenoyl-CoA + FADH2 => Decanoyl-CoA + FAD  (cytosol)
   Genes: boz:DBV39_08730

6. Acetyl-Coa C-Acyltransferase, Putative / 3-Ketoacyl-Coa Thiolase, Putative (rxn31210_c), EC 2.3.1.9
   2 Acetyl-CoA <=> Acetoacetyl-CoA + CoA  (cytosol)
   Genes: cmiu:B1H56_13360 or cmiu:B1H56_13810

7. primary_alcohol:NAD+ oxidoreductase (rxn05871_c), EC 1.1.1.1, 1.1.1.71
   1-Alcohol + NAD <=> RCHO + NADH + H+  (cytosol)
   Genes: tma:TM0920 or gao:A2G06_10135 or bfr:BF1290 or asac:ATHSA_1473 or rho:RHOM_16595 or abut:Ami103574_05030

8. Aldehyde:NAD+ oxidoreductase (rxn15053_c), EC 1.2.1.3, 1.2.1.5
   H2O + NAD + RCHO <=> Fatty acid + NADH + 2 H+  (cytosol)
   Genes: cmiu:B1H56_02515 or cmiu:B1H56_02180